Pyruvate metabolism in Bacteroides sp. N54.MGS-20
Subsystem of 1637511.0 (lanl/friendlyNets), a genome-scale metabolic model of Bacteroides sp. N54.MGS-20. It holds 6 reactions and 8 genes.
The model file names no subsystems; reactions are grouped by the subsystem or pathway that their identifiers have in BiGG, VMH, KEGG or MetaCyc, so a group may be only a fragment of its pathway.

reaction | equation | compartment | EC | gene rule | PMID
rxn00162_c0: oxaloacetate carboxy-lyase (pyruvate-forming) | Oxaloacetate + H+ → CO2 + Pyruvate | cytosol | 1.1.1.38, 1.1.1.40, 4.1.1.112 | WP_005780630.1 or WP_005775879.1 | -
rxn00500_c0: (R)-Lactate:NAD+ oxidoreductase | NAD + D-Lactate ⇌ NADH + Pyruvate + H+ | cytosol | 1.1.1.28 | WP_005776126.1 | -
rxn00151_c0: ATP:pyruvate,phosphate phosphotransferase | ATP + Phosphate + Pyruvate → PPi + AMP + Phosphoenolpyruvate + 2 H+ | cytosol | 2.7.9.1 | WP_122142186.1 | -
rxn00161_c0: (S)-Malate:NADP+ oxidoreductase(oxaloacetate-decarboxylating) | NADP + L-Malate → NADPH + CO2 + Pyruvate | cytosol | 1.1.1.40 | WP_005781044.1 | -
rxn00157_c0: Acetyl-CoA:formate C-acetyltransferase | Acetyl-CoA + Formate → CoA + Pyruvate | cytosol | 2.3.1.54 | WP_005776049.1 or WP_122142263.1 | -
rxn01834_c0: (R)-S-Lactoylglutathione methylglyoxal-lyase (isomerizing) | (R)-S-Lactoylglutathione ⇌ GSH + 2-Oxopropanal | cytosol | 4.4.1.5 | WP_005776116.1 | -